Path2Models BMID000000142567: Lysine degradation
Organism: Candidatus Liberibacter asiaticus str. gxpsy
2 reactions and 2 genes.
The model assigns no subsystems; reactions are grouped by the KEGG pathway of their KEGG reaction, so a group may be only a fragment of its pathway. Arrows are two-way because the pipeline did not curate directions.

- 2 H(+) + 2-oxoadipate(2-) + Enzyme N6-(lipoyl)lysine <=> CO(2) + [Dihydrolipoyllysine-residue succinyltransferase] S-glutaryldihydrolipoyllysine in the intracellular. 2-Oxoadipate:lipoamde 2-oxidoreductase(decarboxylating and acceptor-succinylating) (EC 1.2.4.2), encoded by WSI_04595.
- dihydrolipoylprotein + glutaryl-CoA(5-) <=> CoA + [Dihydrolipoyllysine-residue succinyltransferase] S-glutaryldihydrolipoyllysine in the intracellular. Glutaryl-CoA:dihydrolipoamide S-succinyltransferase (EC 2.3.1.61), encoded by WSI_04600.